Pyruvate metabolism - Escherichia coli O26:H11 11368 (EHEC)
KEGG pathway eoj00620
Organism: Escherichia coli O26:H11 11368 (EHEC) (Prokaryotes > Bacteria > Enterobacteria > Escherichia)
Genes are placed on KEGG's reference pathway by orthology. The organism may not use every step.
Class: Metabolism > Carbohydrate metabolism

Pyruvate oxidation, pyruvate => acetyl-CoA (module M00307, complete in this genome)
1. Pyruvate + Thiamin diphosphate => 2-(alpha-Hydroxyethyl)thiamine diphosphate. Pyruvate + Thiamin diphosphate <=> 2-(alpha-Hydroxyethyl)thiamine diphosphate + CO2 (R00014, EC 1.2.4.1). Catalysed by pyruvate dehydrogenase E1 component: aceE (ECO26_0116).
2. 2-(alpha-Hydroxyethyl)thiamine diphosphate + Enzyme N6-(lipoyl)lysine <=> [Dihydrolipoyllysine-residue acetyltransferase] S-acetyldihydrolipoyllysine + Thiamin diphosphate (R03270, EC 1.2.4.1). Catalysed by pyruvate dehydrogenase E1 component: aceE.
3. [Dihydrolipoyllysine-residue acetyltransferase] S-acetyldihydrolipoyllysine <=> Acetyl-CoA + Enzyme N6-(dihydrolipoyl)lysine. Acetyl-CoA + Enzyme N6-(dihydrolipoyl)lysine <=> CoA + [Dihydrolipoyllysine-residue acetyltransferase] S-acetyldihydrolipoyllysine (R02569, EC 2.3.1.12). Catalysed by pyruvate dehydrogenase E2 component (dihydrolipoyllysine-residue acetyltransferase): aceF (ECO26_0117).
Alternative to steps 1-3: Pyruvate => Acetyl-CoA. Pyruvate + CoA + NAD+ <=> Acetyl-CoA + CO2 + NADH + H+ (R00209, EC 1.2.1.104). Catalysed by pyruvate dehydrogenase E1 component: aceE; dihydrolipoyl dehydrogenase: lpd (ECO26_0118); pyruvate dehydrogenase E2 component (dihydrolipoyllysine-residue acetyltransferase): aceF. Alternatively: 2 Reduced ferredoxin + Acetyl-CoA + CO2 + 2 H+ <=> 2 Oxidized ferredoxin + Pyruvate + CoA (R01196, EC 1.2.7.1). Catalysed by pyruvate-ferredoxin/flavodoxin oxidoreductase: ydbK (ECO26_1981). Alternatively: Pyruvate + CoA + Oxidized flavodoxin <=> Acetyl-CoA + CO2 + Reduced flavodoxin (R10866, EC 1.2.8.1). Catalysed by pyruvate-ferredoxin/flavodoxin oxidoreductase: ydbK.
4. Enzyme N6-(dihydrolipoyl)lysine <=> Enzyme N6-(lipoyl)lysine. Enzyme N6-(dihydrolipoyl)lysine + NAD+ <=> Enzyme N6-(lipoyl)lysine + NADH + H+ (R07618, EC 1.8.1.4). Catalysed by dihydrolipoyl dehydrogenase: lpd.

Phosphate acetyltransferase-acetate kinase pathway, acetyl-CoA => acetate (module M00579, complete in this genome)
1. Acetyl-CoA <=> Acetyl phosphate. Acetyl-CoA + Orthophosphate <=> CoA + Acetyl phosphate (R00230, EC 2.3.1.8). Catalysed by phosphotransacetylase: eutI (ECO26_3501); phosphate acetyltransferase: pta (ECO26_3285).
2. Acetyl phosphate <=> Acetate. ATP + Acetate <=> ADP + Acetyl phosphate (R00315, EC 2.7.2.1). Catalysed by acetate kinase: ackA (ECO26_3284).

CAM (Crassulacean acid metabolism), dark (module M00168, complete in this genome)
1. Phosphoenolpyruvate + CO2 => Oxaloacetate. Orthophosphate + Oxaloacetate <=> H2O + Phosphoenolpyruvate + CO2 (R00345, EC 4.1.1.31). Catalysed by phosphoenolpyruvate carboxylase: ppc (ECO26_5073).
2. Oxaloacetate <=> (S)-Malate. (S)-Malate + NAD+ <=> Oxaloacetate + NADH + H+ (R00342, EC 1.1.1.37). Catalysed by malate dehydrogenase: mdh (ECO26_4335).

Further reactions
(S)-Malate <=> Pyruvate + CO2. (S)-Malate + NADP+ <=> Pyruvate + CO2 + NADPH + H+ (R00216, EC 1.1.1.40). Catalysed by malate dehydrogenase (oxaloacetate-decarboxylating)(NADP+): maeB (ECO26_3506).
Pyruvate <=> Phosphoenolpyruvate. ATP + Pyruvate + H2O <=> AMP + Phosphoenolpyruvate + Orthophosphate (R00199, EC 2.7.9.2). Catalysed by pyruvate, water dikinase: pps (ECO26_2431).
Phosphoenolpyruvate => Pyruvate. ATP + Pyruvate <=> ADP + Phosphoenolpyruvate (R00200, EC 2.7.1.40). Catalysed by pyruvate kinase: pykF (ECO26_2404), pykA (ECO26_2692).
Acetyl phosphate => Acetate. Acetyl phosphate + H2O <=> Acetate + Orthophosphate (R00317, EC 3.6.1.7). Catalysed by acylphosphatase: yccX (ECO26_1095).
Acetyl-CoA + Formate <=> Pyruvate. Acetyl-CoA + Formate <=> CoA + Pyruvate (R00212, EC 2.3.1.54). Catalysed by formate C-acetyltransferase: pflB (ECO26_1029), tdcE (ECO26_4219).
Acetate <=> Acetyl adenylate. ATP + Acetate <=> Diphosphate + Acetyl adenylate (R00316, EC 6.2.1.1). Catalysed by acetyl-CoA synthetase: acs (ECO26_5187).
Acetyl adenylate <=> Acetyl-CoA. Acetyl adenylate + CoA <=> AMP + Acetyl-CoA (R00236, EC 6.2.1.1). Catalysed by acetyl-CoA synthetase: acs.
Acetyl-CoA => Acetoacetyl-CoA. 2 Acetyl-CoA <=> CoA + Acetoacetyl-CoA (R00238, EC 2.3.1.9). Catalysed by acetyl-CoA C-acetyltransferase: yqeF (ECO26_3917).
Acetyl-CoA => (S)-Malate. (S)-Malate + CoA <=> Acetyl-CoA + H2O + Glyoxylate (R00472, EC 2.3.3.9). Catalysed by malate synthase: glcB (ECO26_4076), aceB (ECO26_5118).
(S)-Malate <=> Pyruvate. (S)-Malate + NAD+ <=> Pyruvate + CO2 + NADH + H+ (R00214, EC 1.1.1.38). Catalysed by malate dehydrogenase (oxaloacetate-decarboxylating): sfcA (ECO26_2077).
Pyruvate => Acetate. Pyruvate + Ubiquinone + H2O <=> Acetate + Ubiquinol + CO2 (R03145, EC 1.2.5.1). Catalysed by pyruvate dehydrogenase (quinone): poxB (ECO26_0998).
Acetyl-CoA => Malonyl-CoA. ATP + Acetyl-CoA + HCO3- <=> ADP + Orthophosphate + Malonyl-CoA (R00742, EC 6.4.1.2). Catalysed by acetyl-CoA carboxylase, biotin carboxylase subunit: accC (ECO26_4354); acetyl-CoA carboxylase carboxyl transferase subunit alpha: accA (ECO26_0187); acetyl-CoA carboxylase carboxyl transferase subunit beta: accD (ECO26_3304); acetyl-CoA carboxylase biotin carboxyl carrier protein: accB (ECO26_4353).
Acetyl-CoA => alpha-Isopropylmalate. alpha-Isopropylmalate + CoA <=> Acetyl-CoA + 3-Methyl-2-oxobutanoic acid + H2O (R01213, EC 2.3.3.13). Catalysed by 2-isopropylmalate synthase: leuA (ECO26_0077).
Pyruvate <=> (R)-Lactate. (R)-Lactate + Quinone <=> Pyruvate + Hydroquinone (R11591, EC 1.1.5.12). Catalysed by D-lactate dehydrogenase (quinone): dld (ECO26_3046).
(R)-Lactate <=> Pyruvate. (R)-Lactate + NAD+ <=> Pyruvate + NADH + H+ (R00704, EC 1.1.1.28). Catalysed by D-lactate dehydrogenase (quinone): dld; D-lactate dehydrogenase: ldhA (ECO26_1984).
Oxaloacetate <=> Phosphoenolpyruvate. ATP + Oxaloacetate <=> ADP + Phosphoenolpyruvate + CO2 (R00341, EC 4.1.1.49). Catalysed by phosphoenolpyruvate carboxykinase (ATP): pck (ECO26_4491).
Phosphoenolpyruvate => Pyruvate. Nucleoside triphosphate + Pyruvate <=> NDP + Phosphoenolpyruvate (R02320, EC 2.7.1.40). Catalysed by pyruvate kinase: pykF, pykA.
(S)-Malate <=> Fumarate. (S)-Malate <=> Fumarate + H2O (R01082, EC 4.2.1.2). Catalysed by fumarate hydratase D: ydhZ (ECO26_2403); fumarate hydratase, class I: fumA (ECO26_2340), fumB (ECO26_5234); fumarate hydratase, class II: fumC (ECO26_2339); fumarate hydratase E: yggD (ECO26_4021).
Fumarate => Succinate. Quinone + Succinate <=> Hydroquinone + Fumarate (R02164, EC 1.3.5.1). Catalysed by succinate dehydrogenase flavoprotein subunit: frdA (ECO26_5323); succinate dehydrogenase iron-sulfur subunit: frdB (ECO26_5322); succinate dehydrogenase subunit C: frdC (ECO26_5321); succinate dehydrogenase subunit D: frdD (ECO26_5320).
(S)-Malate <=> Oxaloacetate. (S)-Malate + FAD <=> Oxaloacetate + FADH2 (R01257, EC 1.1.5.4). Catalysed by malate dehydrogenase (quinone): mqo (ECO26_3137).
(S)-Lactate => Pyruvate. (S)-Lactate + 2 Ferricytochrome c <=> Pyruvate + 2 Ferrocytochrome c + 2 H+ (R00196, EC 1.1.2.3). Catalysed by L-lactate dehydrogenase (cytochrome): lldD (ECO26_4992).
Ethanol <=> Acetaldehyde. Ethanol + NADP+ <=> Acetaldehyde + NADPH + H+ (R00746, EC 1.1.1.2). Catalysed by alcohol/geraniol dehydrogenase (NADP+): yjgB (ECO26_5434); alcohol dehydrogenase (NADP+): yahK (ECO26_0364).
Acetaldehyde <=> Acetyl-CoA. Acetaldehyde + CoA + NAD+ <=> Acetyl-CoA + NADH + H+ (R00228, EC 1.2.1.10). Catalysed by aldehyde dehydrogenase: eutE (ECO26_3498); acetaldehyde dehydrogenase / alcohol dehydrogenase: adhE (ECO26_1752); acetaldehyde dehydrogenase: mhpF (ECO26_0387).
Acetaldehyde <=> Acetate. Acetaldehyde + NADP+ + H2O <=> Acetate + NADPH + H+ (R00711, EC 1.2.1.-). Catalysed by aldehyde dehydrogenase: aldB (ECO26_5013).
Ethanol <=> Acetaldehyde. Ethanol + NAD+ <=> Acetaldehyde + NADH + H+ (R00754, EC 1.1.1.1). Catalysed by alcohol dehydrogenase: ECO26_4684; S-(hydroxymethyl)glutathione dehydrogenase / alcohol dehydrogenase: frmA (ECO26_0392); alcohol dehydrogenase: eutG (ECO26_3496); acetaldehyde dehydrogenase / alcohol dehydrogenase: adhE; alcohol dehydrogenase, propanol-preferring: adhP (ECO26_2076); alcohol dehydrogenase: ECO26_4684, yiaY (ECO26_5012).
(R)-S-Lactoylglutathione => (R)-Lactate. (R)-S-Lactoylglutathione + H2O <=> Glutathione + (R)-Lactate (R01736, EC 3.1.2.6). Catalysed by hydroxyacylglutathione hydrolase: gloB (ECO26_0211), ycbL (ECO26_1053).
(R)-Lactaldehyde <=> Methylglyoxal. (R)-Lactaldehyde + NAD+ <=> Methylglyoxal + NADH + H+ (R02527, EC 1.1.1.79). Catalysed by glyoxylate/hydroxypyruvate reductase: ycdW (ECO26_1366).
Methylglyoxal => Pyruvate. Methylglyoxal + NAD+ + H2O <=> Pyruvate + NADH + H+ (R00203, EC 1.2.1.22). Catalysed by lactaldehyde dehydrogenase / glycolaldehyde dehydrogenase: aldA (ECO26_2014).
(S)-Lactaldehyde => (S)-Lactate. (S)-Lactaldehyde + NAD+ + H2O <=> (S)-Lactate + NADH + H+ (R01446, EC 1.2.1.22). Catalysed by lactaldehyde dehydrogenase / glycolaldehyde dehydrogenase: aldA.
(R)-S-Lactoylglutathione <=> Methylglyoxal. (R)-S-Lactoylglutathione <=> Glutathione + Methylglyoxal (R02530, EC 4.4.1.5). Catalysed by lactoylglutathione lyase: gloA (ECO26_2380).

Other genes on the map
tiaE (ECO26_5048): 2-keto-D-gluconate reductase TiaE [K00090; EC 1.1.1.79, 1.1.1.81, 1.1.1.215]
ycgM (ECO26_1693): predicted isomerase/hydrolase [K29029; EC 5.3.2.2]

Modules complete in this genome
Phosphate acetyltransferase-acetate kinase pathway, acetyl-CoA => acetate (M00579)
CAM (Crassulacean acid metabolism), dark (M00168)
Pyruvate oxidation, pyruvate => acetyl-CoA (M00307)
